bin16.fa_assembly.RAST.mdl (vicru93/Community-scale-metabolic-modelling-in-AD): Pantothenate and CoA biosynthesis
Organism: an organism or community that the file does not name
8 reactions and 8 genes.
The model file names no subsystems; reactions are grouped by the subsystem or pathway that their identifiers have in BiGG, VMH, KEGG or MetaCyc, so a group may be only a fragment of its pathway.

1. CoA:apo-[acyl-carrier-protein] pantetheinephosphotransferase (rxn06023_c0), EC 2.7.8.7, 2.7.8.-
   CoA + apo-ACP <=> Adenosine 3-5-bisphosphate + ACP  (cytosol)
   Genes: bin16.fa_assembly.RAST.CDS.1558_mRNA and bin16.fa_assembly.RAST.CDS.1558

2. ATP:pantothenate 4'-phosphotransferase (rxn12510_c0), EC 2.7.1.33
   ATP + PAN => ADP + H+ + 4-phosphopantothenate  (cytosol)
   Genes: bin16.fa_assembly.RAST.CDS.1503_mRNA and bin16.fa_assembly.RAST.CDS.1503

3. (R)-Pantoate:NADP+ 2-oxidoreductase (rxn01790_c0), EC 1.1.1.169
   NADP + Pantoate <=> NADPH + H+ + 2-Dehydropantoate  (cytosol)
   Genes: bin16.fa_assembly.RAST.CDS.283_mRNA and bin16.fa_assembly.RAST.CDS.283

4. ATP:pantothenate 4'-phosphotransferase (rxn02128_c0), EC 2.7.1.34, 2.7.1.33
   ATP + Pantetheine => ADP + H+ + Phosphopantetheine  (cytosol)
   Genes: bin16.fa_assembly.RAST.CDS.1503_mRNA and bin16.fa_assembly.RAST.CDS.1503

5. ATP:pantetheine-4'-phosphate adenylyltransferase (rxn02175_c0), EC 2.7.7.3
   ATP + Phosphopantetheine => PPi + Dephospho-CoA  (cytosol)
   Genes: bin16.fa_assembly.RAST.CDS.968_mRNA and bin16.fa_assembly.RAST.CDS.968

6. pyruvate:pyruvate acetaldehydetransferase (decarboxylating) (rxn00003_c0), EC 2.2.1.6
   2 Pyruvate + H+ => ALCTT + CO2  (cytosol)

7. 2,3-Dihydroxy-3-methylbutanoate:NADP+ oxidoreductase (isomerizing) (rxn02186_c0), EC 1.1.1.86
   NADPH + H+ + ALCTT => NADP + 2,3-Dihydroxy-isovalerate  (cytosol)

8. 2,3-Dihydroxy-3-methylbutanoate hydro-lyase (rxn00898_c0), EC 4.2.1.9
   2,3-Dihydroxy-isovalerate => H2O + 3-Methyl-2-oxobutanoate  (cytosol)

Genes: bin16.fa_assembly.RAST.CDS.968_mRNA, bin16.fa_assembly.RAST.CDS.968, bin16.fa_assembly.RAST.CDS.1558_mRNA, bin16.fa_assembly.RAST.CDS.1558, bin16.fa_assembly.RAST.CDS.1503_mRNA, bin16.fa_assembly.RAST.CDS.1503, bin16.fa_assembly.RAST.CDS.283_mRNA, bin16.fa_assembly.RAST.CDS.283